2702.327 (emmamglass/bacterialvaginosis_interactions): Nicotinate and nicotinamide metabolism
Organism: Gardnerella vaginalis
12 reactions and 14 genes.
The model file names no subsystems; reactions are grouped by the subsystem or pathway that their identifiers have in BiGG, VMH, KEGG or MetaCyc, so a group may be only a fragment of its pathway.
The model names genes by KEGG entries, such as gvg:HMPREF0421_20594. These are probably homologs, not this organism's own genes.

- ATP + NAD <-> NADP + ADP + H+ in the cytosol. Rxnbwi-19.X (EC 2.7.1.23), encoded by gvg:HMPREF0421_20594.
- H2O + NAD -> AMP + 2 H+ + Nicotinamide ribonucleotide in the cytosol. NAD diphosphatase (EC 3.6.1.22, 3.6.1.9), encoded by poc:NCTC13071_01717.
- Nicotinamide ribonucleotide + ATP <-> NAD + PPi in the cytosol. Atp:Nicotinamide-Nucleotide Adenylyltransferase, Nucleus (EC 2.7.7.1, 2.7.7.18), encoded by mul:MUL_3692 or gvh:HMPREF9231_0707.
- H2O + Nicotinamide ribonucleotide <-> NH3 + Nicotinate ribonucleotide in the cytosol. Nicotinamide-D-ribonucleotide amidohydrolase (EC 3.5.1.42), encoded by gvg:HMPREF0421_20869.
- ATP + Nicotinate ribonucleotide -> Deamido-NAD + PPi in the cytosol. Atp:Nicotinamide-Nucleotide Adenylyltransferase, Nucleus (EC 2.7.7.1, 2.7.7.18), encoded by mul:MUL_3692 or gvh:HMPREF9231_0707.
- H2O + ATP + L-Glutamine + Deamido-NAD -> NAD + PPi + AMP + L-Glutamate + 2 H+ in the cytosol. Nad(+) Synthase (Glutamine-Hydrolysing) (EC 6.3.5.1), encoded by gvg:HMPREF0421_20632.
- H2O + Deamido-NAD <-> AMP + 2 H+ + Nicotinate ribonucleotide in the cytosol. Deamino-NAD+ nucleotidohydrolase (EC 3.6.1.22, 3.6.1.9), encoded by poc:NCTC13071_01717.
- PPi + Nicotinate ribonucleotide <-> PRPP + Niacin in the cytosol. Nicotinate Phosphoribosyltransferase (EC 2.4.2.11), encoded by gvh:HMPREF9231_0401 or aaxa:NCTC10138_01451.
- H2O + Nicotinamide <-> NH3 + Niacin in the cytosol. Nicotinamidase (EC 3.5.1.19, 3.5.1.4), encoded by tep:TepRe1_1603.
- H2O + Nicotinate ribonucleotide -> Nicotinate D-ribonucleoside + Phosphate in the cytosol. Nicotinate D-ribonucleotide phosphohydrolase (EC 3.1.3.5), encoded by bih:BIP78_1623.
- H2O + Nicotinamide ribonucleotide <-> Phosphate + N-Ribosylnicotinamide in the cytosol. Nicotinamide ribonucleotide phosphohydrolase (EC 3.1.3.5), encoded by bih:BIP78_1623.
- N-Ribosylnicotinamide + H2O -> Nicotinamide + beta-D-Ribofuranose + H+ in the cytosol. N-ribosylnicotinamide ribohydrolase (EC 3.2.2.-, 3.2.2.1), encoded by gvg:HMPREF0421_21146 or gvh:HMPREF9231_1032 or gvh:HMPREF9231_0670 or tta:Theth_1215.

Genes: mul:MUL_3692, gvh:HMPREF9231_0707, gvg:HMPREF0421_21146, gvh:HMPREF9231_1032, gvh:HMPREF9231_0670, tta:Theth_1215, gvg:HMPREF0421_20632, tep:TepRe1_1603, gvh:HMPREF9231_0401, aaxa:NCTC10138_01451, gvg:HMPREF0421_20869, bih:BIP78_1623, gvg:HMPREF0421_20594, poc:NCTC13071_01717